Pathway: Microbial metabolism in diverse environments - Solimonas sp. K1W22B-7
KEGG pathway sok01120
Organism: Solimonas sp. K1W22B-7 (Prokaryotes > Bacteria > other Gammaproteobacteria > Solimonas)
Projected from a reference pathway through KEGG orthologs, so not all of it need apply to this organism.
Only part of this genome's gene assignments is listed here.
Class: Pathway map

Methylcitrate cycle (module M00982, complete in this genome):
1. Oxaloacetate + Propanoyl-CoA <=> 2-Methylcitrate. 2-Methylcitrate + CoA <=> Propanoyl-CoA + Oxaloacetate + H2O (R00931, EC 2.3.3.5). Catalysed by 2-methylcitrate synthase: D0B54_06895.
2. 2-Methylcitrate <=> 2-Methyl-trans-aconitate. 2-Methylcitrate <=> 2-Methyl-trans-aconitate + H2O (R11263, EC 4.2.1.117). Catalysed by 2-methylcitrate dehydratase (2-methyl-trans-aconitate forming): acnD (D0B54_06890).
3. 2-Methyl-trans-aconitate <=> (Z)-But-2-ene-1,2,3-tricarboxylate (R11264, EC 5.3.3.-). Catalysed by 2-methylaconitate isomerase: prpF (D0B54_06885).
4. (Z)-But-2-ene-1,2,3-tricarboxylate <=> (2S,3R)-3-Hydroxybutane-1,2,3-tricarboxylate. (2S,3R)-3-Hydroxybutane-1,2,3-tricarboxylate <=> (Z)-But-2-ene-1,2,3-tricarboxylate + H2O (R04425, EC 4.2.1.99). Catalysed by aconitate hydratase 2 / 2-methylisocitrate dehydratase: acnB (D0B54_12480); aconitate hydratase A / 2-methylisocitrate dehydratase: acnA (D0B54_12485).
5. (2S,3R)-3-Hydroxybutane-1,2,3-tricarboxylate <=> Succinate. (2S,3R)-3-Hydroxybutane-1,2,3-tricarboxylate <=> Pyruvate + Succinate (R00409, EC 4.1.3.30). Catalysed by isocitrate/methylisocitrate lyase: D0B54_11525; methylisocitrate lyase: D0B54_06900.
6. Succinate <=> Fumarate. Quinone + Succinate <=> Hydroquinone + Fumarate (R02164, EC 1.3.5.1). Catalysed by succinate dehydrogenase iron-sulfur subunit: D0B54_16815; succinate dehydrogenase cytochrome b subunit: sdhC (D0B54_16830); succinate dehydrogenase membrane anchor subunit: sdhD (D0B54_16825).
7. Fumarate <=> (S)-Malate. Reaction R01082.
8. (S)-Malate <=> Oxaloacetate. (S)-Malate + NAD+ <=> Oxaloacetate + NADH + H+ (R00342, EC 1.1.1.37). Catalysed by malate dehydrogenase: D0B54_00410.

Pentose phosphate pathway, non-oxidative phase, fructose-6P => ribose-5P (module M00007, complete in this genome):
1. D-Fructose 6-phosphate + D-Glyceraldehyde 3-phosphate <=> D-Erythrose 4-phosphate + D-Xylulose 5-phosphate (R01067, EC 2.2.1.1). Catalysed by transketolase: tkt (D0B54_20685).
2. D-Erythrose 4-phosphate + D-Fructose 6-phosphate <=> Sedoheptulose 7-phosphate + D-Glyceraldehyde 3-phosphate. Sedoheptulose 7-phosphate + D-Glyceraldehyde 3-phosphate <=> D-Erythrose 4-phosphate + D-Fructose 6-phosphate (R08575, EC 2.2.1.2). Catalysed by transaldolase: tal (D0B54_08000).
3. Sedoheptulose 7-phosphate + D-Glyceraldehyde 3-phosphate <=> D-Ribose 5-phosphate + D-Xylulose 5-phosphate (R01641, EC 2.2.1.1). Catalysed by transketolase: tkt.
4. D-Xylulose 5-phosphate <=> D-Ribulose 5-phosphate. Reaction R01529.
5. D-Ribulose 5-phosphate <=> D-Ribose 5-phosphate. D-Ribose 5-phosphate <=> D-Ribulose 5-phosphate (R01056, EC 5.3.1.6). Catalysed by ribose 5-phosphate isomerase A: rpiA (D0B54_17225).

Entner-Doudoroff pathway, glucose-6P => glyceraldehyde-3P + pyruvate (module M00008, complete in this genome):
1. beta-D-Glucose 6-phosphate <=> D-Glucono-1,5-lactone 6-phosphate. beta-D-Glucose 6-phosphate + NADP+ <=> D-Glucono-1,5-lactone 6-phosphate + NADPH + H+ (R02736, EC 1.1.1.363, 1.1.1.49). Catalysed by glucose-6-phosphate 1-dehydrogenase: zwf (D0B54_12160).
2. D-Glucono-1,5-lactone 6-phosphate <=> 6-Phospho-D-gluconate. D-Glucono-1,5-lactone 6-phosphate + H2O <=> 6-Phospho-D-gluconate (R02035, EC 3.1.1.31). Catalysed by 6-phosphogluconolactonase: pgl (D0B54_12165).
3. 6-Phospho-D-gluconate <=> 2-Dehydro-3-deoxy-6-phospho-D-gluconate. Reaction R02036.
4. 2-Dehydro-3-deoxy-6-phospho-D-gluconate <=> D-Glyceraldehyde 3-phosphate + Pyruvate (R05605, EC 4.1.2.14). Catalysed by 2-dehydro-3-deoxyphosphogluconate aldolase / (4S)-4-hydroxy-2-oxoglutarate aldolase: eda (D0B54_12150).

Assimilatory sulfate reduction, sulfate => H2S (module M00176, complete in this genome):
1. Sulfate <=> Adenylyl sulfate. ATP + Sulfate <=> Diphosphate + Adenylyl sulfate (R00529, EC 2.7.7.4). Catalysed by sulfate adenylyltransferase: sat (D0B54_22940).
2. Adenylyl sulfate <=> 3'-Phosphoadenylyl sulfate. ATP + Adenylyl sulfate <=> ADP + 3'-Phosphoadenylyl sulfate (R00509, EC 2.7.1.25). Catalysed by adenylylsulfate kinase: cysC (D0B54_16475).
3. 3'-Phosphoadenylyl sulfate <=> Sulfite. Thioredoxin + 3'-Phosphoadenylyl sulfate <=> Thioredoxin disulfide + Sulfite + Adenosine 3',5'-bisphosphate (R02021, EC 1.8.4.8). Catalysed by phosphoadenosine phosphosulfate reductase: D0B54_19785, D0B54_20325.
4. Sulfite <=> Hydrogen sulfide. Reaction R00858 or R00859.

Pentose phosphate pathway (Pentose phosphate cycle) (module M00004, partly present):
1. beta-D-Glucose 6-phosphate <=> D-Glucono-1,5-lactone 6-phosphate. Reaction R02736 (zwf), as in step 1 of module M00008. Alternatively: beta-D-Glucose 6-phosphate + NAD+ <=> D-Glucono-1,5-lactone 6-phosphate + NADH + H+ (R10907, EC 1.1.1.363). Catalysed by glucose-6-phosphate 1-dehydrogenase: zwf.
2. D-Glucono-1,5-lactone 6-phosphate <=> 6-Phospho-D-gluconate. Reaction R02035 (pgl), as in step 2 of module M00008.
3. 6-Phospho-D-gluconate <=> D-Ribulose 5-phosphate. Reaction R01528 or R10221.
4. D-Ribulose 5-phosphate <=> D-Xylulose 5-phosphate. Reaction R01529.
5. From the product of step 3: D-Ribulose 5-phosphate <=> D-Ribose 5-phosphate. Reaction R01056 (rpiA), as in step 5 of module M00007.
6. D-Ribose 5-phosphate + D-Xylulose 5-phosphate <=> Sedoheptulose 7-phosphate + D-Glyceraldehyde 3-phosphate. Reaction R01641 (tkt), as in step 3 of module M00007.
7. Sedoheptulose 7-phosphate + D-Glyceraldehyde 3-phosphate <=> D-Erythrose 4-phosphate + D-Fructose 6-phosphate. Reaction R08575 (tal), as in step 2 of module M00007.
8. D-Erythrose 4-phosphate + D-Xylulose 5-phosphate <=> D-Fructose 6-phosphate + D-Glyceraldehyde 3-phosphate. Reaction R01067 (tkt), as in step 1 of module M00007.
9. D-Fructose 6-phosphate <=> alpha-D-Glucose 6-phosphate. Reaction R13199.
10. alpha-D-Glucose 6-phosphate <=> beta-D-Glucose 6-phosphate (R02739, EC 5.1.3.15). Catalysed by glucose-6-phosphate 1-epimerase: D0B54_02995.

Reductive pentose phosphate cycle (Calvin cycle) (module M00165, partly present):
1. CO2 + D-Ribulose 1,5-bisphosphate <=> 3-Phospho-D-glycerate. Reaction R00024.
2. 3-Phospho-D-glycerate <=> 3-Phospho-D-glyceroyl phosphate. ATP + 3-Phospho-D-glycerate <=> ADP + 3-Phospho-D-glyceroyl phosphate (R01512, EC 2.7.2.3). Catalysed by phosphoglycerate kinase: D0B54_20675.
3. 3-Phospho-D-glyceroyl phosphate <=> D-Glyceraldehyde 3-phosphate. D-Glyceraldehyde 3-phosphate + Orthophosphate + NAD+ <=> 3-Phospho-D-glyceroyl phosphate + NADH + H+ (R01061, EC 1.2.1.12). Catalysed by glyceraldehyde 3-phosphate dehydrogenase (phosphorylating): gap (D0B54_20680).
4. D-Glyceraldehyde 3-phosphate <=> Glycerone phosphate (R01015, EC 5.3.1.1). Catalysed by triosephosphate isomerase (TIM): D0B54_11090.
5. D-Glyceraldehyde 3-phosphate + Glycerone phosphate <=> D-Fructose 1,6-bisphosphate. Reaction R01068.
6. D-Fructose 1,6-bisphosphate <=> D-Fructose 6-phosphate. Reaction R00762.
7. D-Fructose 6-phosphate + D-Glyceraldehyde 3-phosphate <=> D-Erythrose 4-phosphate + D-Xylulose 5-phosphate. Reaction R01067 (tkt), as in step 1 of module M00007.
8. D-Erythrose 4-phosphate + Glycerone phosphate <=> Sedoheptulose 1,7-bisphosphate. Reaction R01829.
9. From the product of step 7: D-Erythrose 4-phosphate + D-Fructose 6-phosphate <=> Sedoheptulose 7-phosphate + D-Glyceraldehyde 3-phosphate. Reaction R08575 (tal), as in step 2 of module M00007.
10. From the product of step 8: Sedoheptulose 1,7-bisphosphate <=> Sedoheptulose 7-phosphate. Reaction R01845.
11. Sedoheptulose 7-phosphate + D-Glyceraldehyde 3-phosphate <=> D-Ribose 5-phosphate + D-Xylulose 5-phosphate. Reaction R01641 (tkt), as in step 3 of module M00007.
12. D-Ribose 5-phosphate <=> D-Ribulose 5-phosphate. Reaction R01056 (rpiA), as in step 5 of module M00007.
13. From the product of step 11: D-Xylulose 5-phosphate <=> D-Ribulose 5-phosphate. Reaction R01529.
14. D-Ribulose 5-phosphate <=> D-Ribulose 1,5-bisphosphate. Reaction R01523.

Assimilatory nitrate reduction, nitrate => ammonia (module M00531, partly present):
1. Nitrate <=> Nitrite. Nitrite + Acceptor + H2O <=> Nitrate + Reduced acceptor (R00798, EC 1.7.99.-). Catalysed by assimilatory nitrate reductase catalytic subunit: D0B54_06810.
2. Nitrite <=> Ammonia. Ammonia + 3 NAD+ + 2 H2O <=> Nitrite + 3 NADH + 3 H+ (R00787, EC 1.7.1.15). Catalysed by nitrite reductase (NADH) small subunit: nirD (D0B54_06820).

Further reactions:
- Acetyl-CoA <=> Malonyl-CoA. ATP + Acetyl-CoA + HCO3- <=> ADP + Orthophosphate + Malonyl-CoA (R00742, EC 6.4.1.2). Catalysed by acetyl-CoA carboxylase, biotin carboxylase subunit: accC (D0B54_14855); acetyl-CoA carboxylase carboxyl transferase subunit beta: D0B54_12520; acetyl-CoA/propionyl-CoA/long-chain acyl-CoA carboxylase, biotin carboxylase, biotin carboxyl carrier protein: D0B54_08380.
- 3-Hydroxypropionyl-CoA <=> Propenoyl-CoA. 3-Hydroxypropionyl-CoA <=> Propenoyl-CoA + H2O (R03045, EC 4.2.1.17). Catalysed by 3-hydroxyacyl-CoA dehydrogenase / enoyl-CoA hydratase / 3-hydroxybutyryl-CoA epimerase: D0B54_21700; 3-hydroxyacyl-CoA dehydrogenase / enoyl-CoA hydratase / 3-hydroxybutyryl-CoA epimerase / enoyl-CoA isomerase: fadB (D0B54_10655).
- Propanoyl-CoA <=> (S)-Methylmalonyl-CoA. ATP + Propanoyl-CoA + HCO3- <=> ADP + Orthophosphate + (S)-Methylmalonyl-CoA (R01859, EC 6.4.1.3). Catalysed by acetyl-CoA/propionyl-CoA/long-chain acyl-CoA carboxylase, biotin carboxylase, biotin carboxyl carrier protein: D0B54_08380.
- Crotonoyl-CoA <=> (S)-3-Hydroxybutanoyl-CoA. (S)-3-Hydroxybutanoyl-CoA <=> Crotonoyl-CoA + H2O (R03026, EC 4.2.1.17). Catalysed by 3-hydroxyacyl-CoA dehydrogenase / enoyl-CoA hydratase / 3-hydroxybutyryl-CoA epimerase: D0B54_21700; 3-hydroxyacyl-CoA dehydrogenase / enoyl-CoA hydratase / 3-hydroxybutyryl-CoA epimerase / enoyl-CoA isomerase: fadB.
- (S)-3-Hydroxybutanoyl-CoA <=> Acetoacetyl-CoA. (S)-3-Hydroxybutanoyl-CoA + NAD+ <=> Acetoacetyl-CoA + NADH + H+ (R01975, EC 1.1.1.35). Catalysed by 3-hydroxyacyl-CoA dehydrogenase / enoyl-CoA hydratase / 3-hydroxybutyryl-CoA epimerase: D0B54_21700; 3-hydroxyacyl-CoA dehydrogenase / enoyl-CoA hydratase / 3-hydroxybutyryl-CoA epimerase / enoyl-CoA isomerase: fadB.
- Acetoacetyl-CoA <=> Acetyl-CoA. 2 Acetyl-CoA <=> CoA + Acetoacetyl-CoA (R00238, EC 2.3.1.9). Catalysed by acetyl-CoA C-acetyltransferase: D0B54_03185, D0B54_04055, D0B54_05330, D0B54_05360, D0B54_06085, D0B54_09240, D0B54_16955, D0B54_16995, D0B54_18690, D0B54_18715, D0B54_19430, D0B54_21330, D0B54_21630, D0B54_21695.
- 2-Hydroxy-2,4-pentadienoate <=> 4-Hydroxy-2-oxopentanoate. 2-Hydroxy-2,4-pentadienoate + H2O <=> 4-Hydroxy-2-oxopentanoate (R02601, EC 4.2.1.80). Catalysed by 2-keto-4-pentenoate hydratase: D0B54_04225.
- 4-Hydroxy-2-oxopentanoate <=> Pyruvate + Acetaldehyde. Acetaldehyde + Pyruvate <=> 4-Hydroxy-2-oxopentanoate (R00750, EC 4.1.3.39). Catalysed by 4-hydroxy 2-oxovalerate aldolase: dmpG (D0B54_04235); 4-hydroxy-2-oxovalerate/4-hydroxy-2-oxohexanoate aldolase: dmpG (D0B54_06190).
- 4-Hydroxy-2-oxohexanoic acid <=> Pyruvate + Propanal. Propanal + Pyruvate <=> 4-Hydroxy-2-oxohexanoic acid (R05298, EC 4.1.3.43). Catalysed by 4-hydroxy-2-oxovalerate/4-hydroxy-2-oxohexanoate aldolase: dmpG.
- Isocitrate <=> cis-Aconitate. Isocitrate <=> cis-Aconitate + H2O (R01900, EC 4.2.1.3). Catalysed by aconitate hydratase 2 / 2-methylisocitrate dehydratase: acnB; aconitate hydratase A / 2-methylisocitrate dehydratase: acnA.
- cis-Aconitate <=> Citrate. Citrate <=> cis-Aconitate + H2O (R01325, EC 4.2.1.3). Catalysed by aconitate hydratase 2 / 2-methylisocitrate dehydratase: acnB; aconitate hydratase A / 2-methylisocitrate dehydratase: acnA.
- Acetoacetyl-CoA <=> (R)-3-Hydroxybutanoyl-CoA. (R)-3-Hydroxybutanoyl-CoA + NADP+ <=> Acetoacetyl-CoA + NADPH + H+ (R01977, EC 1.1.1.36). Catalysed by acetoacetyl-CoA reductase: phbB (D0B54_17170).
- Oxaloacetate + Acetyl-CoA <=> Citrate. Citrate + CoA <=> Acetyl-CoA + H2O + Oxaloacetate (R00351, EC 2.3.3.1, 2.3.3.5). Catalysed by citrate synthase: D0B54_00680; 2-methylcitrate synthase: D0B54_06895.
- Glycine <=> L-Serine. 5,10-Methylenetetrahydrofolate + Glycine + H2O <=> Tetrahydrofolate + L-Serine (R00945, EC 2.1.2.1). Catalysed by glycine hydroxymethyltransferase: D0B54_10275, D0B54_22995.
- 5-Carboxy-2-pentenoyl-CoA <=> (3S)-3-Hydroxyadipyl-CoA. 5-Carboxy-2-pentenoyl-CoA + H2O <=> (3S)-3-Hydroxyadipyl-CoA (R06942, EC 4.2.1.17). Catalysed by 3-hydroxyacyl-CoA dehydrogenase / enoyl-CoA hydratase / 3-hydroxybutyryl-CoA epimerase: D0B54_21700; 3-hydroxyacyl-CoA dehydrogenase / enoyl-CoA hydratase / 3-hydroxybutyryl-CoA epimerase / enoyl-CoA isomerase: fadB.
- (3S)-3-Hydroxyadipyl-CoA <=> 3-Oxoadipyl-CoA. (3S)-3-Hydroxyadipyl-CoA + NAD+ <=> 3-Oxoadipyl-CoA + NADH + H+ (R06941, EC 1.1.1.35). Catalysed by 3-hydroxyacyl-CoA dehydrogenase / enoyl-CoA hydratase / 3-hydroxybutyryl-CoA epimerase: D0B54_21700; 3-hydroxyacyl-CoA dehydrogenase / enoyl-CoA hydratase / 3-hydroxybutyryl-CoA epimerase / enoyl-CoA isomerase: fadB.
- Acetate <=> Acetyl-CoA. ATP + Acetate + CoA <=> AMP + Diphosphate + Acetyl-CoA (R00235, EC 6.2.1.1). Catalysed by acetyl-CoA synthetase: D0B54_07590, acs (D0B54_20600).
- 10-Formyltetrahydrofolate <=> 5,10-Methenyltetrahydrofolate. 5,10-Methenyltetrahydrofolate + H2O <=> 10-Formyltetrahydrofolate + H+ (R01655, EC 3.5.4.9). Catalysed by methylenetetrahydrofolate dehydrogenase (NADP+) / methenyltetrahydrofolate cyclohydrolase: folD (D0B54_13325).
- 5,10-Methenyltetrahydrofolate <=> 5,10-Methylenetetrahydrofolate. 5,10-Methylenetetrahydrofolate + NADP+ <=> 5,10-Methenyltetrahydrofolate + NADPH (R01220, EC 1.5.1.5). Catalysed by methylenetetrahydrofolate dehydrogenase (NADP+) / methenyltetrahydrofolate cyclohydrolase: folD.
- 5,10-Methylenetetrahydrofolate <=> 5-Methyltetrahydrofolate. 5-Methyltetrahydrofolate + NAD+ <=> 5,10-Methylenetetrahydrofolate + NADH + H+ (R07168, EC 1.5.1.54). Catalysed by methylenetetrahydrofolate reductase (NADH): metF (D0B54_20720).
- (2R)-3-Sulfolactate <=> 3-Sulfopyruvate. (2R)-3-Sulfolactate + NAD+ <=> 3-Sulfopyruvate + NADH + H+ (R07136, EC 1.1.1.37). Catalysed by malate dehydrogenase: D0B54_00410.
- 3-Oxopropanoate <=> Acetyl-CoA. 3-Oxopropanoate + CoA + NAD+ <=> Acetyl-CoA + CO2 + NADH + H+ (R00705, EC 1.2.1.18, 1.2.1.27). Catalysed by malonate-semialdehyde dehydrogenase (acetylating) / methylmalonate-semialdehyde dehydrogenase: mmsA (D0B54_19455), mmsA (D0B54_23065).
- 3-Oxopropanoate <=> Acetyl-CoA. 3-Oxopropanoate + CoA + NADP+ <=> Acetyl-CoA + CO2 + NADPH + H+ (R00706, EC 1.2.1.18). Catalysed by malonate-semialdehyde dehydrogenase (acetylating) / methylmalonate-semialdehyde dehydrogenase: mmsA.
- Oxaloacetate <=> Phosphoenolpyruvate. ATP + Oxaloacetate <=> ADP + Phosphoenolpyruvate + CO2 (R00341, EC 4.1.1.49). Catalysed by phosphoenolpyruvate carboxykinase (ATP): D0B54_14680.
- (S)-Malate <=> Pyruvate + CO2. (S)-Malate + NADP+ <=> Pyruvate + CO2 + NADPH + H+ (R00216, EC 1.1.1.40). Catalysed by malate dehydrogenase (oxaloacetate-decarboxylating)(NADP+): D0B54_21150.
- 2-Oxo-2,3-dihydrofuran-5-acetate <=> 3-Oxoadipate. 2-Oxo-2,3-dihydrofuran-5-acetate + H2O <=> 3-Oxoadipate (R02991, EC 3.1.1.24). Catalysed by 3-oxoadipate enol-lactonase: D0B54_03535.
- 3-(Methylthio)propanoyl-CoA <=> 3-(Methylthio)acryloyl-CoA. 3-(Methylthio)propanoyl-CoA + Acceptor <=> 3-(Methylthio)acryloyl-CoA + Reduced acceptor (R11130, EC 1.3.99.41). Catalysed by 3-(methylsulfanyl)propanoyl-CoA dehydrogenase: D0B54_12590, D0B54_15110.
- Acetaldehyde <=> Acetate. Acetaldehyde + NAD+ + H2O <=> Acetate + NADH + H+ (R00710, EC 1.2.1.3). Catalysed by aldehyde dehydrogenase (NAD+): D0B54_07305.
- Glycolate <=> Glyoxylate. Glycolate + Oxygen <=> Glyoxylate + Hydrogen peroxide (R00475, EC 1.1.3.15). Catalysed by glycolate dehydrogenase iron-sulfur subunit: D0B54_18850.
- Glycolate <=> Glyoxylate. Glycolate + Acceptor <=> Glyoxylate + Reduced acceptor (R00476, EC 1.1.99.14). Catalysed by glycolate dehydrogenase iron-sulfur subunit: D0B54_18850.
- (S)-Malate <=> Glyoxylate. (S)-Malate + CoA <=> Acetyl-CoA + H2O + Glyoxylate (R00472, EC 2.3.3.9). Catalysed by malate synthase: D0B54_11520.
- Pyruvate <=> Phosphoenolpyruvate. ATP + Pyruvate <=> ADP + Phosphoenolpyruvate (R00200, EC 2.7.1.40). Catalysed by pyruvate kinase: pyk (D0B54_01240).
- Phosphonoacetaldehyde <=> Acetaldehyde. Phosphonoacetaldehyde + H2O <=> Acetaldehyde + Orthophosphate (R00747, EC 3.11.1.1). Catalysed by phosphonoacetaldehyde hydrolase: D0B54_09580.
- Pyruvate <=> Acetyl-CoA. Pyruvate + CoA + NAD+ <=> Acetyl-CoA + CO2 + NADH + H+ (R00209, EC 1.2.1.104). Catalysed by pyruvate dehydrogenase E1 component: aceE (D0B54_23970); dihydrolipoyl dehydrogenase: lpdA (D0B54_13170), lpdA (D0B54_15765); pyruvate dehydrogenase E2 component (dihydrolipoyllysine-residue acetyltransferase): aceF (D0B54_23965).
- 2-Oxoglutarate <=> Succinyl-CoA. 2-Oxoglutarate + CoA + NAD+ <=> Succinyl-CoA + CO2 + NADH + H+ (R08549, EC 1.2.1.105). Catalysed by dihydrolipoyl dehydrogenase: lpdA.
- (S)-4-Amino-5-oxopentanoate <=> 5-Aminolevulinate. 5-Aminolevulinate <=> (S)-4-Amino-5-oxopentanoate (R02272, EC 5.4.3.8). Catalysed by glutamate-1-semialdehyde 2,1-aminomutase: hemL (D0B54_20745).
- Hydroxymethylbilane <=> Uroporphyrinogen III. Hydroxymethylbilane <=> Uroporphyrinogen III + H2O (R03165, EC 4.2.1.75). Catalysed by uroporphyrinogen-III synthase: D0B54_22255.
- Uroporphyrinogen III <=> Precorrin 2. 2 S-Adenosyl-L-methionine + Uroporphyrinogen III <=> 2 S-Adenosyl-L-homocysteine + Precorrin 2 (R03194, EC 2.1.1.107). Catalysed by uroporphyrin-III C-methyltransferase / precorrin-2 dehydrogenase / sirohydrochlorin ferrochelatase: cobA (D0B54_10870).
- Precorrin 2 <=> Sirohydrochlorin. Precorrin 2 + NAD+ <=> Sirohydrochlorin + NADH + H+ (R03947, EC 1.3.1.76). Catalysed by uroporphyrin-III C-methyltransferase / precorrin-2 dehydrogenase / sirohydrochlorin ferrochelatase: cobA.
- Isocitrate <=> Glyoxylate. Isocitrate <=> Succinate + Glyoxylate (R00479, EC 4.1.3.1). Catalysed by isocitrate/methylisocitrate lyase: D0B54_11525.
- L-Serine <=> O-Acetyl-L-serine. L-Serine + Acetyl-CoA <=> O-Acetyl-L-serine + CoA (R00586, EC 2.3.1.30). Catalysed by serine O-acetyltransferase: cysE (D0B54_14930).
- L-Serine <=> 5,10-Methylenetetrahydromethanopterin. L-Serine + 5,6,7,8-Tetrahydromethanopterin <=> 5,10-Methylenetetrahydromethanopterin + Glycine + H2O (R09099, EC 2.1.2.1). Catalysed by glycine hydroxymethyltransferase: D0B54_10275, D0B54_22995.
- S-Formylglutathione <=> Formate. S-Formylglutathione + H2O <=> Formate + Glutathione (R00527, EC 3.1.2.12). Catalysed by S-formylglutathione hydrolase: fghA (D0B54_02450).
- L-Aspartate 4-semialdehyde <=> (2S,4S)-4-Hydroxy-2,3,4,5-tetrahydrodipicolinate. L-Aspartate 4-semialdehyde + Pyruvate <=> (2S,4S)-4-Hydroxy-2,3,4,5-tetrahydrodipicolinate + H2O (R10147, EC 4.3.3.7). Catalysed by 4-hydroxy-tetrahydrodipicolinate synthase: D0B54_02570.
- 3-Hydroxypimeloyl-CoA <=> 3-Oxopimeloyl-CoA. 3-Hydroxypimeloyl-CoA + NAD+ <=> 3-Oxopimeloyl-CoA + NADH + H+ (R05305, EC 1.1.1.35). Catalysed by 3-hydroxyacyl-CoA dehydrogenase / enoyl-CoA hydratase / 3-hydroxybutyryl-CoA epimerase: D0B54_21700; 3-hydroxyacyl-CoA dehydrogenase / enoyl-CoA hydratase / 3-hydroxybutyryl-CoA epimerase / enoyl-CoA isomerase: fadB.
- Urea <=> HCO3- + Ammonia. Urea + 2 H2O <=> HCO3- + 2 Ammonia (R13420, EC 3.5.1.5). Catalysed by urease subunit alpha: ureC (D0B54_02065); urease subunit gamma: ureA (D0B54_02055).
- Ammonia <=> L-Glutamine. ATP + L-Glutamate + Ammonia <=> ADP + Orthophosphate + L-Glutamine (R00253, EC 6.3.1.2). Catalysed by glutamine synthetase: D0B54_01120.
- 3'-Phosphoadenylyl sulfate <=> Adenylyl sulfate. 3'-Phosphoadenylyl sulfate + H2O <=> Adenylyl sulfate + Orthophosphate (R00508, EC 3.1.3.7). Catalysed by 3'(2'), 5'-bisphosphate nucleotidase: cysQ (D0B54_21095).
- D-Glucose 1-phosphate <=> UDP-glucose. UTP + D-Glucose 1-phosphate <=> Diphosphate + UDP-glucose (R00289, EC 2.7.7.9). Catalysed by UTP--glucose-1-phosphate uridylyltransferase: galU (D0B54_13270).
- D-Glucono-1,5-lactone <=> D-Gluconic acid. D-Glucono-1,5-lactone + H2O <=> D-Gluconic acid (R01519, EC 3.1.1.17). Catalysed by gluconolactonase: D0B54_07110.
- beta-D-Glucose <=> beta-D-Glucose 6-phosphate. ATP + beta-D-Glucose <=> ADP + beta-D-Glucose 6-phosphate (R01600, EC 2.7.1.2). Catalysed by glucokinase: glk (D0B54_17420).
- alpha-D-Glucose <=> alpha-D-Glucose 6-phosphate. ATP + alpha-D-Glucose <=> ADP + alpha-D-Glucose 6-phosphate (R01786, EC 2.7.1.2). Catalysed by glucokinase: glk.
- Cholesterol <=> Cholest-4-en-3-one. Cholesterol + Oxygen <=> Cholest-4-en-3-one + Hydrogen peroxide (R01459, EC 1.1.3.6). Catalysed by cholesterol oxidase: D0B54_14745, D0B54_21650.
- Pyridoxamine <=> Pyridoxal. Pyridoxamine + H2O + Oxygen <=> Pyridoxal + Ammonia + Hydrogen peroxide (R01710, EC 1.4.3.5). Catalysed by pyridoxamine 5'-phosphate oxidase: pdxH (D0B54_22025).
- Pyridoxine <=> Pyridoxal. Pyridoxine + Oxygen <=> Pyridoxal + Hydrogen peroxide (R01711, EC 1.4.3.5). Catalysed by pyridoxamine 5'-phosphate oxidase: pdxH.
- L-Homoserine <=> O-Phospho-L-homoserine. ATP + L-Homoserine <=> ADP + O-Phospho-L-homoserine (R01771, EC 2.7.1.39). Catalysed by homoserine kinase type II: D0B54_00950.
- O-Phospho-L-homoserine <=> L-Threonine. O-Phospho-L-homoserine + H2O <=> L-Threonine + Orthophosphate (R01466, EC 4.2.3.1). Catalysed by threonine synthase: D0B54_10075.
- Androstenedione <=> Androsta-1,4-diene-3,17-dione. Androstenedione + Acceptor <=> Androsta-1,4-diene-3,17-dione + Reduced acceptor (R09884, EC 1.3.99.4). Catalysed by 3-oxosteroid 1-dehydrogenase: D0B54_07645.
- 3-[(3aS,4S,7aS)-7a-Methyl-1,5-dioxo-octahydro-1H-inden-4-yl]propanoyl-CoA <=> 3-[(3aS,4S,5R,7aS)-5-Hydroxy-7a-methyl-1-oxooctahydro-1H-inden-4-yl]propanoyl-CoA (R13475, EC 1.1.-.-). Catalysed by hydroxylacyl dehydrogenase: D0B54_05350.
- L-Rhamnose <=> L-Rhamnulose (R02437, EC 5.3.1.14). Catalysed by L-rhamnose isomerase / sugar isomerase: rhaI (D0B54_18775), D0B54_22420.
- (4R,7R)-4-Isopropenyl-7-methyl-2-oxo-oxepanone <=> (3R)-6-Hydroxy-3-isopropenyl-heptanoate. (4R,7R)-4-Isopropenyl-7-methyl-2-oxo-oxepanone + H2O <=> (3R)-6-Hydroxy-3-isopropenyl-heptanoate (R06390, EC 3.1.1.83). Catalysed by epsilon-lactone hydrolase: D0B54_21555.
- epsilon-Caprolactone <=> 6-Hydroxyhexanoic acid. epsilon-Caprolactone + H2O <=> 6-Hydroxyhexanoic acid (R03751, EC 3.1.1.17, 3.1.1.83). Catalysed by gluconolactonase: D0B54_07110; epsilon-lactone hydrolase: D0B54_21555.
- meso-2,6-Diaminoheptanedioate <=> L-Lysine. meso-2,6-Diaminoheptanedioate <=> L-Lysine + CO2 (R00451, EC 4.1.1.20). Catalysed by diaminopimelate decarboxylase: lysA (D0B54_23265).
- 2-Carboxy-2,5-dihydro-5-oxofuran-2-acetate <=> 2-Oxo-2,3-dihydrofuran-5-acetate. 2-Carboxy-2,5-dihydro-5-oxofuran-2-acetate <=> 2-Oxo-2,3-dihydrofuran-5-acetate + CO2 (R03470, EC 4.1.1.44). Catalysed by 4-carboxymuconolactone decarboxylase: D0B54_08495.
- Geranoyl-CoA <=> 3-(4-Methylpent-3-en-1-yl)pent-2-enedioyl-CoA. ATP + Geranoyl-CoA + HCO3- <=> ADP + Orthophosphate + 3-(4-Methylpent-3-en-1-yl)pent-2-enedioyl-CoA (R03494, EC 6.4.1.5). Catalysed by geranyl-CoA carboxylase alpha subunit: D0B54_21515, D0B54_21685; geranyl-CoA carboxylase beta subunit: D0B54_13395, D0B54_21675.
- 3-(4-Methylpent-3-en-1-yl)pent-2-enedioyl-CoA <=> 3-Hydroxy-3-(4-methylpent-3-en-1-yl)glutaryl-CoA. 3-Hydroxy-3-(4-methylpent-3-en-1-yl)glutaryl-CoA <=> 3-(4-Methylpent-3-en-1-yl)pent-2-enedioyl-CoA + H2O (R03493, EC 4.2.1.57). Catalysed by isohexenylglutaconyl-CoA hydratase: D0B54_13390.
- (2E)-5-Methylhexa-2,4-dienoyl-CoA <=> 3-Hydroxy-5-methylhex-4-enoyl-CoA. (2E)-5-Methylhexa-2,4-dienoyl-CoA + H2O <=> 3-Hydroxy-5-methylhex-4-enoyl-CoA (R08093, EC 4.2.1.17). Catalysed by 3-hydroxyacyl-CoA dehydrogenase / enoyl-CoA hydratase / 3-hydroxybutyryl-CoA epimerase: D0B54_21700; 3-hydroxyacyl-CoA dehydrogenase / enoyl-CoA hydratase / 3-hydroxybutyryl-CoA epimerase / enoyl-CoA isomerase: fadB.
- 3-Hydroxy-5-methylhex-4-enoyl-CoA <=> 5-Methyl-3-oxo-4-hexenoyl-CoA. 3-Hydroxy-5-methylhex-4-enoyl-CoA + NAD+ <=> 5-Methyl-3-oxo-4-hexenoyl-CoA + NADH + H+ (R08094, EC 1.1.1.35). Catalysed by 3-hydroxyacyl-CoA dehydrogenase / enoyl-CoA hydratase / 3-hydroxybutyryl-CoA epimerase: D0B54_21700; 3-hydroxyacyl-CoA dehydrogenase / enoyl-CoA hydratase / 3-hydroxybutyryl-CoA epimerase / enoyl-CoA isomerase: fadB.
- Protoanemonin <=> cis-Acetylacrylate. Protoanemonin + H2O <=> cis-Acetylacrylate (R05510, EC 3.1.1.45). Catalysed by carboxymethylenebutenolidase: D0B54_07115.
- 2,3,4,5-Tetrahydrodipicolinate <=> N-Succinyl-2-L-amino-6-oxoheptanedioate. Succinyl-CoA + 2,3,4,5-Tetrahydrodipicolinate + H2O <=> CoA + N-Succinyl-2-L-amino-6-oxoheptanedioate (R04365, EC 2.3.1.117). Catalysed by 2,3,4,5-tetrahydropyridine-2,6-dicarboxylate N-succinyltransferase: dapD (D0B54_09850).
- cis-4-Carboxymethylenebut-2-en-4-olide <=> 2-Maleylacetate. cis-4-Carboxymethylenebut-2-en-4-olide + H2O <=> 2-Maleylacetate (R03893, EC 3.1.1.45). Catalysed by carboxymethylenebutenolidase: D0B54_07115.
- Chloroacetaldehyde <=> Chloroacetic acid. Chloroacetaldehyde + NAD+ + H2O <=> Chloroacetic acid + NADH + H+ (R05286, EC 1.2.1.3). Catalysed by aldehyde dehydrogenase (NAD+): D0B54_07305.
- trans-3-Chloroallyl aldehyde <=> trans-3-Chloroacrylic acid. trans-3-Chloroallyl aldehyde + H2O <=> trans-3-Chloroacrylic acid + 2 H+ (R05237, EC 1.2.1.3). Catalysed by aldehyde dehydrogenase (NAD+): D0B54_07305.
- cis-3-Chloroallyl aldehyde <=> cis-3-Chloroacrylic acid. cis-3-Chloroallyl aldehyde + H2O <=> cis-3-Chloroacrylic acid + 2 H+ (R05238, EC 1.2.1.3). Catalysed by aldehyde dehydrogenase (NAD+): D0B54_07305.
- cis-2-Chloro-4-carboxymethylenebut-2-en-1,4-olide <=> 2-Chloromaleylacetate. cis-2-Chloro-4-carboxymethylenebut-2-en-1,4-olide + H2O <=> 2-Chloromaleylacetate (R05511, EC 3.1.1.45). Catalysed by carboxymethylenebutenolidase: D0B54_07115.
- trans-4-Carboxymethylenebut-2-en-4-olide <=> 2-Maleylacetate. trans-4-Carboxymethylenebut-2-en-4-olide + H2O <=> 2-Maleylacetate (R06838, EC 3.1.1.45). Catalysed by carboxymethylenebutenolidase: D0B54_07115.
- Urea-1-carboxylate <=> CO2. Urea-1-carboxylate + H2O <=> 2 CO2 + 2 Ammonia (R00005, EC 3.5.1.54). Catalysed by allophanate hydrolase: atzF (D0B54_13695).
- (4S,7R)-4-Isopropenyl-7-methyl-2-oxo-oxepanone <=> (3S)-6-Hydroxy-3-isopropenyl-heptanoate. (4S,7R)-4-Isopropenyl-7-methyl-2-oxo-oxepanone + H2O <=> (3S)-6-Hydroxy-3-isopropenyl-heptanoate (R06392, EC 3.1.1.83). Catalysed by epsilon-lactone hydrolase: D0B54_21555.
- Limonene-1,2-epoxide <=> Limonene-1,2-diol. Limonene-1,2-epoxide + H2O <=> Limonene-1,2-diol (R05784, EC 3.3.2.8). Catalysed by limonene-1,2-epoxide hydrolase: D0B54_15385.
- 2,5-Dichloro-carboxymethylenebut-2-en-4-olide <=> 2,5-Dichloro-4-oxohex-2-enedioate. 2,5-Dichloro-carboxymethylenebut-2-en-4-olide + H2O <=> 2,5-Dichloro-4-oxohex-2-enedioate (R06835, EC 3.1.1.45). Catalysed by carboxymethylenebutenolidase: D0B54_07115.
- 5-Fluoromuconolactone <=> 2-Maleylacetate. 5-Fluoromuconolactone + H2O <=> 2-Maleylacetate + Hydrofluoric acid (R08120, EC 3.1.1.45). Catalysed by carboxymethylenebutenolidase: D0B54_07115.
- 4-Fluoromuconolactone <=> 2-Maleylacetate. 4-Fluoromuconolactone + H2O <=> 2-Maleylacetate + Hydrofluoric acid (R08121, EC 3.1.1.45). Catalysed by carboxymethylenebutenolidase: D0B54_07115.
- 2,3,5-Trichlorodienelactone <=> 2,3,5-Trichloromaleylacetate. 2,3,5-Trichlorodienelactone + H2O <=> 2,3,5-Trichloromaleylacetate (R09136, EC 3.1.1.45). Catalysed by carboxymethylenebutenolidase: D0B54_07115.
- 3-Chloro-2-methyldienelactone <=> 3-Chloro-2-methylmaleylacetate. 3-Chloro-2-methyldienelactone + H2O <=> 3-Chloro-2-methylmaleylacetate (R09220, EC 3.1.1.45). Catalysed by carboxymethylenebutenolidase: D0B54_07115.
- 2-Chloro-5-methyl-cis-dienelactone <=> 2-Chloro-5-methylmaleylacetate. 2-Chloro-5-methyl-cis-dienelactone + H2O <=> 2-Chloro-5-methylmaleylacetate (R09222, EC 3.1.1.45). Catalysed by carboxymethylenebutenolidase: D0B54_07115.
- (4S)-Limonene-1,2-epoxide <=> (1R,2R,4S)-Limonene-1,2-diol. (4S)-Limonene-1,2-epoxide + H2O <=> (1R,2R,4S)-Limonene-1,2-diol (R09387, EC 3.3.2.8). Catalysed by limonene-1,2-epoxide hydrolase: D0B54_15385.
- 5alpha-Androstane-3,17-dione <=> Androstenedione. 5alpha-Androstane-3,17-dione + Acceptor <=> Androstenedione + Reduced acceptor (R01834, EC 1.3.99.5). Catalysed by 3-oxo-5alpha-steroid 4-dehydrogenase: D0B54_05270.
- (2E)-3-[(3aS,4S,5R,7aS)-5-Hydroxy-7a-methyl-1-oxooctahydro-1H-inden-4-yl]prop-2-enoyl-CoA <=> 3-[(3aS,4S,5R,7aS)-5-Hydroxy-7a-methyl-1-oxooctahydro-1H-inden-4-yl]-3-hydroxypropanoyl-CoA. (2E)-3-[(3aS,4S,5R,7aS)-5-Hydroxy-7a-methyl-1-oxooctahydro-1H-inden-4-yl]prop-2-enoyl-CoA + H2O <=> 3-[(3aS,4S,5R,7aS)-5-Hydroxy-7a-methyl-1-oxooctahydro-1H-inden-4-yl]-3-hydroxypropanoyl-CoA (R13477, EC 4.2.1.-). Catalysed by enoyl-CoA hydratase: D0B54_05355.
- (3aS,4S,5R,7aS)-5-Hydroxy-7a-methyl-1-oxooctahydro-1H-indene-4-carboxyl-CoA <=> (7aS)-7a-Methyl-1,5-dioxo-2,3,5,6,7,7a-hexahydro-1H-indene-4-carboxyl-CoA (R13480). Catalysed by hydroxylacyl dehydrogenase: D0B54_05350.
- Guanidine <=> Carboxyguanidine. ATP + Guanidine + HCO3- <=> ADP + Orthophosphate + Carboxyguanidine (R13626, EC 6.3.4.26). Catalysed by urea/guanidine carboxylase: uca (D0B54_13700).

Modules complete in this genome:
- Pentose phosphate pathway, non-oxidative phase, fructose-6P => ribose-5P (M00007)
- Entner-Doudoroff pathway, glucose-6P => glyceraldehyde-3P + pyruvate (M00008)
- Assimilatory sulfate reduction, sulfate => H2S (M00176)
- Methylcitrate cycle (M00982)
